Fatty acid elongation in Cellulophaga lytica DSM 7489
Subsystem of KBase model GCF_000190595.1, a genome-scale metabolic model of Cellulophaga lytica DSM 7489. It holds 17 reactions and 5 genes.
The model file names no subsystems; reactions are grouped by the subsystem or pathway that their identifiers have in BiGG, VMH, KEGG or MetaCyc, so a group may be only a fragment of its pathway.

1. (S)-3-Hydroxyhexadecanoyl-CoA:NAD+ oxidoreductase (rxn03239_c0), EC 1.1.1.211, 1.1.1.35
   NAD + (S)-3-Hydroxyhexadecanoyl-CoA <=> NADH + H+ + 3-Oxopalmitoyl-CoA  (cytosol)
   Genes: CELLY_RS12810

2. myristoyl-CoA:acetylCoA C-myristoyltransferase (rxn02804_c0), EC 2.3.1.155, 2.3.1.16
   Acetyl-CoA + Myristoyl-CoA <=> CoA + 3-Oxopalmitoyl-CoA  (cytosol)
   Genes: CELLY_RS12805

3. Hexanoyl-CoA:acetyl-CoA C-acyltransferase (rxn03248_c0), EC 2.3.1.16
   Acetyl-CoA + Hexanoyl-CoA <=> CoA + 3-Oxooctanoyl-CoA  (cytosol)
   Genes: CELLY_RS12805

4. (S)-Hydroxyoctanoyl-CoA:NAD+ oxidoreductase (rxn03246_c0), EC 1.1.1.211, 1.1.1.35
   NAD + (S)-Hydroxyoctanoyl-CoA <=> NADH + H+ + 3-Oxooctanoyl-CoA  (cytosol)
   Genes: CELLY_RS12810

5. (S)-Hydroxydecanoyl-CoA hydro-lyase (rxn03245_c0), EC 4.2.1.17, 4.2.1.74
   (S)-Hydroxydecanoyl-CoA <=> H2O + (2E)-Decenoyl-CoA  (cytosol)
   Genes: CELLY_RS14430 and CELLY_RS08160

6. (S)-3-Hydroxydodecanoyl-CoA hydro-lyase (rxn02911_c0), EC 4.2.1.17, 4.2.1.74
   (S)-3-Hydroxydodecanoyl-CoA <=> H2O + (2E)-Dodecenoyl-CoA  (cytosol)
   Genes: CELLY_RS14430 and CELLY_RS08160

7. (S)-3-Hydroxytetradecanoyl-CoA:NAD+ oxidoreductase (rxn06777_c0), EC 1.1.1.211, 1.1.1.35
   NAD + (S)-3-Hydroxytetradecanoyl-CoA <=> NADH + H+ + 3-Oxotetradecanoyl-CoA  (cytosol)
   Genes: CELLY_RS12810

8. Lauroyl-CoA:acetyl-CoA C-acyltransferase (rxn06510_c0), EC 2.3.1.16
   Acetyl-CoA + Lauroyl-CoA <=> CoA + 3-Oxotetradecanoyl-CoA  (cytosol)
   Genes: CELLY_RS12805

9. (S)-3-Hydroxyhexadecanoyl-CoA hydro-lyase (rxn03240_c0), EC 4.2.1.17, 4.2.1.74
   (S)-3-Hydroxyhexadecanoyl-CoA <=> H2O + (2E)-Hexadecenoyl-CoA  (cytosol)
   Genes: CELLY_RS14430 and CELLY_RS08160

10. (S)-Hydroxydecanoyl-CoA:NAD+ oxidoreductase (rxn03244_c0), EC 1.1.1.211, 1.1.1.35
   NAD + (S)-Hydroxydecanoyl-CoA <=> NADH + H+ + 3-Oxodecanoyl-CoA  (cytosol)
   Genes: CELLY_RS12810

11. Octanoyl-CoA:acetyl-CoA C-acyltransferase (rxn02680_c0), EC 2.3.1.16
   Acetyl-CoA + Octanoyl-CoA <=> CoA + 3-Oxodecanoyl-CoA  (cytosol)
   Genes: CELLY_RS12805

12. (S)-Hydroxyoctanoyl-CoA hydro-lyase (rxn03247_c0), EC 4.2.1.17, 4.2.1.74
   (S)-Hydroxyoctanoyl-CoA <=> H2O + (2E)-Octenoyl-CoA  (cytosol)
   Genes: CELLY_RS14430 and CELLY_RS08160

13. Decanoyl-CoA:acetyl-CoA C-acyltransferase (rxn03243_c0), EC 2.3.1.16
   Acetyl-CoA + Decanoyl-CoA <=> CoA + 3-Oxododecanoyl-CoA  (cytosol)
   Genes: CELLY_RS12805

14. (S)-3-Hydroxydodecanoyl-CoA:NAD+ oxidoreductase (rxn03242_c0), EC 1.1.1.211, 1.1.1.35
   NAD + (S)-3-Hydroxydodecanoyl-CoA <=> NADH + H+ + 3-Oxododecanoyl-CoA  (cytosol)
   Genes: CELLY_RS12810

15. (S)-Hydroxyhexanoyl-CoA:NAD+ oxidoreductase (rxn03249_c0), EC 1.1.1.211, 1.1.1.35
   NAD + (S)-Hydroxyhexanoyl-CoA <=> NADH + H+ + 3-Oxohexanoyl-CoA  (cytosol)
   Genes: CELLY_RS12810

16. butanoyl-CoA:acetyl-CoA C-butanoyltransferase (rxn00874_c0), EC 2.3.1.16, 2.3.1.9
   Acetyl-CoA + Butyryl-CoA <=> CoA + 3-Oxohexanoyl-CoA  (cytosol)
   Genes: CELLY_RS12805 or (CELLY_RS12805 and CELLY_RS12165)

17. (S)-3-Hydroxytetradecanoyl-CoA hydro-lyase (rxn03241_c0), EC 4.2.1.17, 4.2.1.74
   (S)-3-Hydroxytetradecanoyl-CoA <=> H2O + (2E)-Tetradecenoyl-CoA  (cytosol)
   Genes: CELLY_RS14430 and CELLY_RS08160

Genes: CELLY_RS12810, CELLY_RS12805, CELLY_RS14430, CELLY_RS08160, CELLY_RS12165